AGORA2 Streptococcus mutans TCI 400: Reactions with no subsystem
Organism: Streptococcus mutans TCI 400
10 reactions and 14 genes.

- ADP [cytosol] + 4 proton [extracellular space] + hydrogenphosphate [cytosol] -> ATP [cytosol] + Water [cytosol] + 3 proton [cytosol]. ATP synthase (four protons for one ATP) (EC 3.6.3.14), encoded by K3Y_RS0106740 and unknown gene and (I6L88_RS02085 [WP_002262939.1] or K3Y_RS0106725) and K3Y_RS0106745 and unknown genes and K3Y_RS0106730 and unknown gene and K3Y_RS0106735.
- 2 proton [cytosol] + 0.5 O2 [cytosol] + Ubiquinol-8 [cytosol] -> Water [cytosol] + 2 proton [extracellular space] + Ubiquinone-8 [cytosol]. cytochrome oxidase bd (ubiquinol-8: 2 protons) (EC 1.10.3.14), encoded by K3Y_RS0105150 and unknown genes and K3Y_RS0105155 and unknown gene.
- 2 Fe2+ + proton + Nicotinamide adenine dinucleotide <-> 2 Fe3+ + Nicotinamide adenine dinucleotide - reduced in the cytosol. Fe2 NAD oxidoreductase, encoded by K3Y_RS0102375.
- 0.0079397 10-Formyltetrahydrofolate + 0.0079397 2-Demethylmenaquinone 8 + 0.0079397 5-Methyltetrahydrofolate + 0.0079397 acyl carrier protein + 0.0018061 Peptidoglycan polymer (n subunits) + 0.0079397 Adenosylcobalamin + 0.0018061 Anteisoheptadecanoyllipoteichoic acid (n=24), linked, unsubstituted + 0.0018061 Anteisoheptadecanoyllipoteichoic acid (n=24), linked, N-acetyl-D-glucosamine + 0.0018061 Anteisoheptadecanoyllipoteichoic acid (n=24), linked, D-alanine substituted + 0.0018061 Anteisoheptadecanoyllipoteichoic acid (n=24), linked, glucose substituted + 0.26756 L-alanine + 0.0079397 S-Adenosyl-L-methionine + 0.1934 L-arginine + 0.14833 L-asparagine + 0.14833 L-aspartate + 41.2914 ATP + 0.0079397 calcium(2+) + 0.0079397 Chloride + 0.0085871 cardiolipin (tetraoctadecanoyl, n-C18:0) + 0.0085871 cardiolipin (14-methyl-hexadecanoyl, anteiso-C17) + 0.0085871 cardiolipin (15-methyl-hexadecanoyl, iso-C17) + 0.0079397 Coenzyme A + 0.0079397 Co2+ + 0.026124 CTP + 0.0079397 Cu2+ + 0.056954 L-cysteine + 0.016986 dATP + 0.0098908 dCTP + 0.0098908 dGTP + DNA replication + 0.016986 dTTP + 0.0079397 Flavin adenine dinucleotide oxidized + 0.0079397 Fe2+ + 0.0079397 Fe3+ + 0.261 L-glutamine + 0.261 L-glutamate + 0.40933 Glycine + 0.0018061 glycerol teichoic acid (n=45), linked, unsubstituted + 0.0018061 glycerol teichoic acid (n=45), linked, D-ala substituted + 0.0018061 glycerol teichoic acid (n=45), linked, glucose substituted + 0.0079397 Reduced glutathione + 0.042403 GTP + 41.257 proton + 0.081948 L-histidine + 0.0018061 Isoheptadecanoyllipoteichoic acid (n=24), linked, unsubstituted + 0.0018061 Isoheptadecanoyllipoteichoic acid (n=24), linked, N-acetyl-D-glucosamine + 0.0018061 Isoheptadecanoyllipoteichoic acid (n=24), linked, D-alanine substituted + 0.0018061 Isoheptadecanoyllipoteichoic acid (n=24), linked, glucose substituted + 0.27043 L-isoleucine + 0.0079397 potassium + 0.34746 L-leucine + 0.3237 L-lysine + 0.1135 L-methionine + 0.0079397 magnesium + 0.0079397 Mn2+ + 0.0079397 Menaquinone 8 + 0.0079397 Nicotinamide adenine dinucleotide + 0.0079397 Nicotinamide adenine dinucleotide phosphate + 0.0085871 phosphatidylethanolamine (dioctadecanoyl, n-C18:0) + 0.0085871 Phosphatidylethanolamine (14-methyl-hexadecanoyl, anteiso-C17) + 0.0085871 Phosphatidylethanolamine (15-methyl-hexadecanoyl, iso-C17) + 0.0085871 Phosphatidylglycerol (dioctadecanoyl, n-C18:0) + 0.0085871 Phosphatidylglycerol (14-methyl-hexadecanoyl, anteiso-C17) + 0.0085871 Phosphatidylglycerol (15-methyl-hexadecanoyl, iso-C17) + 0.17619 L-phenylalanine + 0.0079397 Protoheme + 0.16103 L-proline + Protein biosynthesis + 0.0079397 Putrescine + 0.0079397 Pyridoxal 5-phosphate + 0.0079397 Ubiquinone-8 + 0.0079397 Riboflavin + RNA transcription + 0.21675 L-serine + 0.0079397 Siroheme + 0.0079397 sulfate + 0.0079397 Spermidine + 0.0018061 Stearoyllipoteichoic acid (n=24), linked, unsubstituted + 0.0018061 Stearoyllipoteichoic acid (n=24), linked, N-acetyl-D-glucosamine + 0.0018061 Stearoyllipoteichoic acid (n=24), linked, D-alanine substituted + 0.0018061 Stearoyllipoteichoic acid (n=24), linked, glucose substituted + 0.0018061 minor teichoic acid (acetylgalactosamine glucose phosphate, n=30) + 0.0079397 5,6,7,8-Tetrahydrofolate + 0.0079397 Thiamine diphosphate + 0.18684 L-threonine + 0.054496 L-tryptophan + 0.11104 L-tyrosine + 0.0018061 Undecaprenyl diphosphate + 0.028225 UTP + 0.30772 L-valine + 0.0079397 Zinc -> 0.0072242 Peptidoglycan polymer (n-1 subunits) + 41.257 ADP + 0.0079397 apoprotein + Produced biomass + 0.0079397 Cobinamide + 0.0079397 5,6-Dimethylbenzimidazole + 45.354 Water + 41.2491 hydrogenphosphate + 0.1849 Diphosphate in the cytosol. bio1, no gene assigned.
- proton + Nicotinamide adenine dinucleotide - reduced + Riboflavin -> Nicotinamide adenine dinucleotide + Reduced riboflavin in the cytosol. flavin reductase (NAD) (EC 1.5.1.36, 1.5.1.41), encoded by K3Y_RS0102515.
- Reduced ferredoxin + Nicotinamide adenine dinucleotide phosphate <-> Oxidized ferredoxin + proton + Nicotinamide adenine dinucleotide phosphate - reduced in the cytosol. ferredoxin oxidoreductase (EC 1.18.1.2), encoded by WP_002267229.1.
- proton + Menaquinone 8 + Nicotinamide adenine dinucleotide - reduced -> Menaquinol 8 + Nicotinamide adenine dinucleotide in the cytosol. NADH dehydrogenase (menaquinone-8 & 0 protons) (EC 1.6.5.3), encoded by I6L88_RS06350 [WP_002262062.1] or WP_011074505.1.
- proton + Nicotinamide adenine dinucleotide - reduced + Ubiquinone-8 -> Nicotinamide adenine dinucleotide + Ubiquinol-8 in the cytosol. NADH dehydrogenase (ubiquinone-8 ) (EC 1.6.5.3), encoded by I6L88_RS06350 [WP_002262062.1] or WP_011074505.1.
- 2-Demethylmenaquinone 8 + proton + Nicotinamide adenine dinucleotide - reduced -> 2-Demethylmenaquinol 8 + Nicotinamide adenine dinucleotide in the cytosol. NADH dehydrogenase (demethylmenaquinone-8 & 0 protons) (EC 1.6.5.3), encoded by WP_011074505.1 or I6L88_RS06350 [WP_002262062.1].
- Glycerol 3-phosphate + Chinone <-> Dihydroxyacetone phosphate + Hydroquinone in the cytosol. sn-glycerol 3-phosphate:quinone oxidoreductase, encoded by WP_002267324.1.